A KEGG organism pathway
Organism: Candidatus Karelsulcia muelleri CARI (Prokaryotes > Bacteria > Bacteroidota > Karelsulcia)
Projected from a reference pathway through KEGG orthologs, so not all of it need apply to this organism.

## Reaction sequence 1 (genes listed for only part of it)
1. L-Aspartate => 4-Phospho-L-aspartate. ATP + L-Aspartate <=> ADP + 4-Phospho-L-aspartate (R00480, EC 2.7.2.4). Catalysed by aspartate kinase: lysC (SMCARI_045); bifunctional aspartokinase / homoserine dehydrogenase 1: thrA (SMCARI_156).
2. 4-Phospho-L-aspartate => L-Aspartate 4-semialdehyde. L-Aspartate 4-semialdehyde + Orthophosphate + NADP+ <=> 4-Phospho-L-aspartate + NADPH + H+ (R02291, EC 1.2.1.11). Catalysed by aspartate-semialdehyde dehydrogenase: asd (SMCARI_218).
3. L-Aspartate 4-semialdehyde <=> L-Homoserine. L-Homoserine + NAD+ <=> L-Aspartate 4-semialdehyde + NADH + H+ (R01773, EC 1.1.1.3). Catalysed by bifunctional aspartokinase / homoserine dehydrogenase 1: thrA. Alternatively: L-Homoserine + NADP+ <=> L-Aspartate 4-semialdehyde + NADPH + H+ (R01775, EC 1.1.1.3). Catalysed by bifunctional aspartokinase / homoserine dehydrogenase 1: thrA.
4. L-Homoserine <=> O-Succinyl-L-homoserine. Reaction R01777. No gene is listed for this step.
5. O-Succinyl-L-homoserine => L-Cystathionine. Reaction R03260. No gene is listed for this step.
6. From the product of step 3: L-Homoserine => O-Phospho-L-homoserine. ATP + L-Homoserine <=> ADP + O-Phospho-L-homoserine (R01771, EC 2.7.1.39). Catalysed by homoserine kinase: thrB (SMCARI_155).
7. O-Phospho-L-homoserine => L-Cystathionine. Reaction R13363. No gene is listed for this step.
8. L-Cystathionine => L-Homocysteine. Reaction R01286. No gene is listed for this step.
9. L-Homocysteine => L-Methionine. Reaction R00946 or R04405. No gene is listed for this step.

## Further reactions
  2-Oxobutanoate <=> (S)-2-Aminobutanoate. (S)-2-Aminobutanoate + 2-Oxoglutarate <=> 2-Oxobutanoate + L-Glutamate (R10991, EC 2.6.1.42). Catalysed by branched-chain amino acid aminotransferase: ilvE (SMCARI_114).
  3-Sulfino-L-alanine => 3-Sulfinylpyruvate. 3-Sulfino-L-alanine + 2-Oxoglutarate <=> 3-Sulfinylpyruvate + L-Glutamate (R02619, EC 2.6.1.1). Catalysed by aspartate aminotransferase: aspC (SMCARI_227).
  L-Cysteine <=> Mercaptopyruvate. L-Cysteine + 2-Oxoglutarate <=> Mercaptopyruvate + Glutamate (R00896, EC 2.6.1.1). Catalysed by aspartate aminotransferase: aspC.
  L-Cysteate <=> 3-Sulfopyruvate. L-Cysteate + 2-Oxoglutarate <=> 3-Sulfopyruvate + L-Glutamate (R02433, EC 2.6.1.1). Catalysed by aspartate aminotransferase: aspC.

This pathway is Cysteine and methionine metabolism - Candidatus Karelsulcia muelleri CARI.
KEGG pathway sum00270
Class: Metabolism > Amino acid metabolism

Cysteine and methionine are sulfur-containing amino acids. Cysteine is synthesized from serine through different pathways in different organism groups. In bacteria and plants, cysteine is converted from serine (via acetylserine) by transfer of hydrogen sulfide. In animals, methionine-derived homocysteine is used as sulfur source and its condensation product with serine (cystathionine) is converted to cysteine. Cysteine is metabolized to pyruvate in multiple routes. Methionine is an essential amino acid, which animals cannot synthesize. In bacteria and plants, methionine is synthesized from aspartate. S-Adenosylmethionine (SAM), synthesized from methionine and ATP, is a methyl group donor in many important transfer reactions including DNA methylation for regulation of gene expression. SAM may also be used to regenerate methionine in the methionine salvage pathway.
